Organism: Mus musculus
Category: Metabolite Pathway / Metabolic
Propagated by homology from SMP0024471

Description:
A triglyceride (TG, triacylglycerol, TAG, or triacylglyceride) is an ester derived from glycerol and three fatty acids. Triglycerides are the main constituents of body fat in humans and other animals, as well as vegetable fat. They are also present in the blood to enable the bidirectional transference of adipose fat and blood glucose from the liver, and are a major component of human skin oils (Wikipedia). De novo biosynthesis of triglycerides is also known as the phosphatidic acid pathway, and it is mainly associated with the liver and adipose tissue. All membrane-localized enzymes are coloured dark green in the image. First, dihydroxyacetone phosphate (or glycerone phosphate) from glycolysis is used by the cytosolic enzyme glycerol-3-phosphate dehydrogenase [NAD(+)] to synthesize sn-glycerol 3-phosphate. Second, the mitochondrial outer membrane enzyme glycerol-3-phosphate acyltransferase esterifies an acyl-group to the sn-1 position of sn-glycerol 3-phosphate to form 1-acyl-sn-glycerol 3-phosphate (lysophosphatidic acid or LPA). The next three steps are localized to the endoplasmic reticulum membrane. The enzyme 1-acyl-sn-glycerol-3-phosphate acyltransferase converts LPA into phosphatidic acid (1,2-diacyl-sn-glycerol 3-phosphate) by esterifying an acyl-group to the sn-2 position of the glycerol backbone. Next, magnesium-dependent phosphatidate phosphatase catalyzes the conversion of phosphatidic acid into diacylglycerol. Last, the enzyme diacylglycerol O-acyltransferase synthesizes triacylglycerol from diacylglycerol and a fatty acyl-CoA.

Reactions:
1. NADH + Dihydroxyacetone phosphate + Hydrogen Ion => NAD + Glycerol 3-phosphate; catalysed by Glycerol-3-phosphate dehydrogenase [NAD(+)], cytoplasmic (Gpd1)
2. gamma-Linolenoyl-CoA + Glycerol 3-phosphate => Coenzyme A + LPA(18:3(6Z,9Z,12Z)/0:0); catalysed by Glycerol-3-phosphate acyltransferase 1, mitochondrial (Gpam)
3. Transport: LPA(18:3(6Z,9Z,12Z)/0:0) [Mitochondrial Outer Membrane] => LPA(18:3(6Z,9Z,12Z)/0:0) [Endoplasmic Reticulum Membrane]
4. Eicosanoyl-CoA + LPA(18:3(6Z,9Z,12Z)/0:0) => Coenzyme A + PA(18:3(6Z,9Z,12Z)/20:0); catalysed by 1-acyl-sn-glycerol-3-phosphate acyltransferase beta (Agpat2)
5. Water + PA(18:3(6Z,9Z,12Z)/20:0) => DG(18:3(6Z,9Z,12Z)/20:0/0:0) + Phosphate; catalysed by Phosphatidate phosphatase LPIN1 (Lpin1)
6. DG(18:3(6Z,9Z,12Z)/20:0/0:0) + Adrenoyl-CoA => Coenzyme A + TG(18:3(6Z,9Z,12Z)/20:0/22:4(7Z,10Z,13Z,16Z)); catalysed by Diacylglycerol O-acyltransferase 1 (Dgat1)

Linked pathways:
Glycolysis via Dihydroxyacetone phosphate

Proteins:
Diacylglycerol O-acyltransferase 1 (Dgat1, Q9Z2A7); Glycerol-3-phosphate acyltransferase 1, mitochondrial (Gpam, Q61586); Phosphatidate phosphatase LPIN1 (Lpin1, Q91ZP3); 1-acyl-sn-glycerol-3-phosphate acyltransferase beta (Agpat2, Q8K3K7); Glycerol-3-phosphate dehydrogenase [NAD(+)], cytoplasmic (Gpd1, P13707)

Metabolites:
Adrenoyl-CoA; Coenzyme A; DG(18:3(6Z,9Z,12Z)/20:0/0:0); Dihydroxyacetone phosphate; Eicosanoyl-CoA; Glycerol 3-phosphate; Hydrogen Ion; LPA(18:3(6Z,9Z,12Z)/0:0); NAD; NADH; PA(18:3(6Z,9Z,12Z)/20:0); Phosphate; TG(18:3(6Z,9Z,12Z)/20:0/22:4(7Z,10Z,13Z,16Z)); Water; gamma-Linolenoyl-CoA

References:
PMID 8944226, PMID 3027100, PMID 3755721, PMID 3015943, PMID 11792863, PMID 11138012, PMID 16141072

Pathway: De Novo Triacylglycerol Biosynthesis TG(18:3(6Z,9Z,12Z)/20:0/22:4(7Z,10Z,13Z,16Z)) (SMP0066927, PW067937)